A KEGG organism pathway
Organism: Sulfurospirillum diekertiae ACSTCE (Prokaryotes > Bacteria > Campylobacterota > Sulfurospirillum)
The steps and any description are KEGG's general ones. This genome's genes are matched to them by orthology.
Only part of this genome's gene assignments is listed here.

## Reactions
  Succinate <=> Fumarate. Quinone + Succinate <=> Hydroquinone + Fumarate (R02164, EC 1.3.5.1). Catalysed by succinate dehydrogenase flavoprotein subunit: FA592_09560; succinate dehydrogenase iron-sulfur subunit: FA592_09565; succinate dehydrogenase subunit C: FA592_09555.
  Pyruvate => (S)-2-Acetolactate. (S)-2-Acetolactate + CO2 <=> 2 Pyruvate (R00226, EC 2.2.1.6). Catalysed by acetolactate synthase I/II/III large subunit: FA592_00595; acetolactate synthase I/III small subunit: ilvN (FA592_00600).
  Pyruvate => Acetyl-CoA. 2 Reduced ferredoxin + Acetyl-CoA + CO2 + 2 H+ <=> 2 Oxidized ferredoxin + Pyruvate + CoA (R01196, EC 1.2.7.1, 1.2.7.11). Catalysed by 2-oxoglutarate/2-oxoacid ferredoxin oxidoreductase subunit alpha: FA592_13365; pyruvate-ferredoxin/flavodoxin oxidoreductase: nifJ (FA592_04490).

The pathway described above: Butanoate metabolism - Sulfurospirillum diekertiae ACSTCE
KEGG pathway sult00650
Class: Metabolism > Carbohydrate metabolism
